Pathway: Degradation of aromatic compounds - Streptococcus oralis
KEGG pathway sor01220
Organism: Streptococcus oralis (Prokaryotes > Bacteria > Bacilli > Streptococcus)
Derived from the reference map by orthology, which does not show that the pathway is active here.
Class: Pathway map

Microorganisms are known to be capable of degrading diverse chemical substances including man-made chemicals in the environment that are mostly aromatic compounds. This diagram illustrates combination patterns of reaction modules for biodegradation of aromatic compounds, consisting of three main types of ring dihydroxylation modules, followed by meta- or ortho-cleavage modules, together with an optional preprocessing module for converting methyl group to carboxyl group on the aromatic ring.

Reactions:
Catechol => 2-Hydroxymuconate semialdehyde. Catechol + Oxygen <=> 2-Hydroxymuconate semialdehyde (R00816, EC 1.13.11.2). Catalysed by catechol 2,3-dioxygenase: SOR_0064.
2-Hydroxymuconate <=> gamma-Oxalocrotonate (R03966, EC 5.3.2.6). Catalysed by 4-oxalocrotonate tautomerase: xylH (SOR_1057).
Acetaldehyde => Acetyl-CoA. Acetaldehyde + CoA + NAD+ <=> Acetyl-CoA + NADH + H+ (R00228, EC 1.2.1.10). Catalysed by acetaldehyde dehydrogenase / alcohol dehydrogenase: adhE (SOR_0187).
4-Methylcatechol => 2-Hydroxy-5-methyl-cis,cis-muconic semialdehyde. 4-Methylcatechol + Oxygen <=> 2-Hydroxy-5-methyl-cis,cis-muconic semialdehyde (R05295, EC 1.13.11.2). Catalysed by catechol 2,3-dioxygenase: SOR_0064.
2-Hydroxy-5-methyl-cis,cis-muconate <=> 2-Oxo-5-methyl-cis-muconate (R05389, EC 5.3.2.6). Catalysed by 4-oxalocrotonate tautomerase: xylH.
2,3-Dihydroxytoluene => 2-Hydroxy-6-keto-2,4-heptadienoate. 2,3-Dihydroxytoluene + Oxygen <=> 2-Hydroxy-6-keto-2,4-heptadienoate (R04089, EC 1.13.11.2). Catalysed by catechol 2,3-dioxygenase: SOR_0064.
3-Vinylcatechol => 2-Hydroxy-6-oxoocta-2,4,7-trienoate. 3-Vinylcatechol + Oxygen <=> 2-Hydroxy-6-oxoocta-2,4,7-trienoate (R05404, EC 1.13.11.2). Catalysed by catechol 2,3-dioxygenase: SOR_0064.
1-Hydroxymethylnaphthalene => 1-Naphthaldehyde. 1-Hydroxymethylnaphthalene + NAD+ <=> 1-Naphthaldehyde + NADH + H+ (R06917, EC 1.1.1.1). Catalysed by acetaldehyde dehydrogenase / alcohol dehydrogenase: adhE.
(2-Naphthyl)methanol => 2-Naphthaldehyde. (2-Naphthyl)methanol + NAD+ <=> 2-Naphthaldehyde + NADH + H+ (R06927, EC 1.1.1.1). Catalysed by acetaldehyde dehydrogenase / alcohol dehydrogenase: adhE.
